A KEGG organism pathway
Organism: Bifidobacterium pseudolongum (Prokaryotes > Bacteria > Actinomycetota > Bifidobacterium)
Genes are placed on KEGG's reference pathway by orthology. The organism may not use every step.

Reaction sequence 1
(1) Pyruvate => (S)-2-Acetolactate. (S)-2-Acetolactate + CO2 <=> 2 Pyruvate (R00226, EC 2.2.1.6). Catalysed by acetolactate synthase I/II/III large subunit: AH67_01435; acetolactate synthase I/III small subunit: AH67_01430.
(2) (S)-2-Acetolactate <=> 3-Hydroxy-3-methyl-2-oxobutanoic acid (R05071, EC 1.1.1.86). Catalysed by ketol-acid reductoisomerase: AH67_00675.
(3) 3-Hydroxy-3-methyl-2-oxobutanoic acid => (R)-2,3-Dihydroxy-3-methylbutanoate. (R)-2,3-Dihydroxy-3-methylbutanoate + NADP+ <=> 3-Hydroxy-3-methyl-2-oxobutanoic acid + NADPH + H+ (R04440, EC 1.1.1.86). Catalysed by ketol-acid reductoisomerase: AH67_00675.
Alternative to steps 2-3: (S)-2-Acetolactate => (R)-2,3-Dihydroxy-3-methylbutanoate. (R)-2,3-Dihydroxy-3-methylbutanoate + NADP+ <=> (S)-2-Acetolactate + NADPH + H+ (R04439, EC 1.1.1.86). Catalysed by ketol-acid reductoisomerase: AH67_00675.
(4) (R)-2,3-Dihydroxy-3-methylbutanoate => 3-Methyl-2-oxobutanoic acid. (R)-2,3-Dihydroxy-3-methylbutanoate <=> 3-Methyl-2-oxobutanoic acid + H2O (R04441, EC 4.2.1.9). Catalysed by dihydroxy-acid dehydratase: AH67_03480.
(5) 3-Methyl-2-oxobutanoic acid <=> L-Valine. L-Valine + 2-Oxoglutarate <=> 3-Methyl-2-oxobutanoic acid + L-Glutamate (R01214, EC 2.6.1.42). Catalysed by branched-chain amino acid aminotransferase: AH67_04835.
(6) New starting compound: 2-Oxobutanoate => (S)-2-Aceto-2-hydroxybutanoate. Pyruvate + 2-Oxobutanoate <=> (S)-2-Aceto-2-hydroxybutanoate + CO2 (R08648, EC 2.2.1.6). Catalysed by acetolactate synthase I/II/III large subunit: AH67_01435; acetolactate synthase I/III small subunit: AH67_01430.
(7) (S)-2-Aceto-2-hydroxybutanoate <=> (R)-3-Hydroxy-3-methyl-2-oxopentanoate (R05069, EC 1.1.1.86). Catalysed by ketol-acid reductoisomerase: AH67_00675.
(8) (R)-3-Hydroxy-3-methyl-2-oxopentanoate => (R)-2,3-Dihydroxy-3-methylpentanoate. (R)-2,3-Dihydroxy-3-methylpentanoate + NADP+ <=> (R)-3-Hydroxy-3-methyl-2-oxopentanoate + NADPH + H+ (R05068, EC 1.1.1.86). Catalysed by ketol-acid reductoisomerase: AH67_00675.
(9) (R)-2,3-Dihydroxy-3-methylpentanoate => (S)-3-Methyl-2-oxopentanoic acid. (R)-2,3-Dihydroxy-3-methylpentanoate <=> (S)-3-Methyl-2-oxopentanoic acid + H2O (R05070, EC 4.2.1.9). Catalysed by dihydroxy-acid dehydratase: AH67_03480.
(10) (S)-3-Methyl-2-oxopentanoic acid <=> L-Isoleucine. L-Isoleucine + 2-Oxoglutarate <=> (S)-3-Methyl-2-oxopentanoic acid + L-Glutamate (R02199, EC 2.6.1.42). Catalysed by branched-chain amino acid aminotransferase: AH67_04835.

Reaction sequence 2
(1) Oxaloacetate + Acetyl-CoA => Citrate. Citrate + CoA <=> Acetyl-CoA + H2O + Oxaloacetate (R00351, EC 2.3.3.1). Catalysed by citrate synthase: AH67_02985.
(2) Citrate => Isocitrate. Citrate <=> cis-Aconitate + H2O (R01325, EC 4.2.1.3). Catalysed by aconitate hydratase: acnA (AH67_06160). Then: Isocitrate <=> cis-Aconitate + H2O (R01900, EC 4.2.1.3). Catalysed by aconitate hydratase: acnA. Alternatively: Citrate <=> Isocitrate (R01324, EC 4.2.1.3). Catalysed by aconitate hydratase: acnA.
(3) Isocitrate => 2-Oxoglutarate. Isocitrate + NADP+ <=> Oxalosuccinate + NADPH + H+ (R01899, EC 1.1.1.42). Catalysed by isocitrate dehydrogenase: AH67_04175. Then: Oxalosuccinate <=> 2-Oxoglutarate + CO2 (R00268, EC 1.1.1.42). Catalysed by isocitrate dehydrogenase: AH67_04175. Alternatively: Isocitrate + NADP+ <=> 2-Oxoglutarate + CO2 + NADPH + H+ (R00267, EC 1.1.1.42). Catalysed by isocitrate dehydrogenase: AH67_04175.

Reaction sequence 3
(1) L-Glutamate => N-Acetyl-L-glutamate. Acetyl-CoA + L-Glutamate <=> CoA + N-Acetyl-L-glutamate (R00259, EC 2.3.1.1). Catalysed by glutamate N-acetyltransferase / amino-acid N-acetyltransferase: AH67_03940; N-acetylglutamate synthase: AH67_04720.
(2) N-Acetyl-L-glutamate => N-Acetyl-L-glutamate 5-phosphate. ATP + N-Acetyl-L-glutamate <=> ADP + N-Acetyl-L-glutamate 5-phosphate (R02649, EC 2.7.2.8). Catalysed by acetylglutamate kinase: AH67_03945.
(3) N-Acetyl-L-glutamate 5-phosphate => N-Acetyl-L-glutamate 5-semialdehyde. N-Acetyl-L-glutamate 5-semialdehyde + Orthophosphate + NADP+ <=> N-Acetyl-L-glutamate 5-phosphate + NADPH + H+ (R03443, EC 1.2.1.38). Catalysed by N-acetyl-gamma-glutamyl-phosphate reductase: AH67_03935.
(4) N-Acetyl-L-glutamate 5-semialdehyde => N-Acetylornithine. N-Acetylornithine + 2-Oxoglutarate <=> N-Acetyl-L-glutamate 5-semialdehyde + L-Glutamate (R02283, EC 2.6.1.11). Catalysed by acetylornithine/N-succinyldiaminopimelate aminotransferase: AH67_03950.
(5) N-Acetylornithine => L-Ornithine. N-Acetylornithine + L-Glutamate <=> L-Ornithine + N-Acetyl-L-glutamate (R02282, EC 2.3.1.35). Catalysed by glutamate N-acetyltransferase / amino-acid N-acetyltransferase: AH67_03940.

Reaction sequence 4
(1) 3-Methyl-2-oxobutanoic acid + Acetyl-CoA => alpha-Isopropylmalate. alpha-Isopropylmalate + CoA <=> Acetyl-CoA + 3-Methyl-2-oxobutanoic acid + H2O (R01213, EC 2.3.3.13). Catalysed by 2-isopropylmalate synthase: AH67_01075.
(2) alpha-Isopropylmalate => (2R,3S)-3-Isopropylmalate. alpha-Isopropylmalate <=> 2-Isopropylmaleate + H2O (R03968, EC 4.2.1.33). Catalysed by 3-isopropylmalate/(R)-2-methylmalate dehydratase large subunit: AH67_01235; 3-isopropylmalate/(R)-2-methylmalate dehydratase small subunit: AH67_01240. Then: (2R,3S)-3-Isopropylmalate <=> 2-Isopropylmaleate + H2O (R04001, EC 4.2.1.33). Catalysed by 3-isopropylmalate/(R)-2-methylmalate dehydratase large subunit: AH67_01235; 3-isopropylmalate/(R)-2-methylmalate dehydratase small subunit: AH67_01240.
(3) (2R,3S)-3-Isopropylmalate => 4-Methyl-2-oxopentanoate. (2R,3S)-3-Isopropylmalate + NAD+ <=> (2S)-2-Isopropyl-3-oxosuccinate + NADH + H+ (R04426, EC 1.1.1.85). Catalysed by 3-isopropylmalate dehydrogenase: AH67_07380. Then: 4-Methyl-2-oxopentanoate + CO2 <=> (2S)-2-Isopropyl-3-oxosuccinate (R01652). Non-enzymatic.

Reaction sequence 5 (genes listed for only part of it)
(1) Pyruvate => (R)-2-Methylmalate. Reaction R07399. No gene is listed for this step.
(2) (R)-2-Methylmalate => 2-Methylmaleate. (R)-2-Methylmalate <=> 2-Methylmaleate + H2O (R03896, EC 4.2.1.35). Catalysed by 3-isopropylmalate/(R)-2-methylmalate dehydratase large subunit: AH67_01235; 3-isopropylmalate/(R)-2-methylmalate dehydratase small subunit: AH67_01240.
(3) 2-Methylmaleate => D-erythro-3-Methylmalate. 2-Methylmaleate + H2O <=> D-erythro-3-Methylmalate (R03898, EC 4.2.1.35). Catalysed by 3-isopropylmalate/(R)-2-methylmalate dehydratase large subunit: AH67_01235; 3-isopropylmalate/(R)-2-methylmalate dehydratase small subunit: AH67_01240.
(4) D-erythro-3-Methylmalate => 2-Oxobutanoate. 2-Oxobutanoate + CO2 + NADH + H+ <=> D-erythro-3-Methylmalate + NAD+ (R00994, EC 1.1.1.85). Catalysed by 3-isopropylmalate dehydrogenase: AH67_07380.

Further reactions
L-Aspartate => 4-Phospho-L-aspartate. ATP + L-Aspartate <=> ADP + 4-Phospho-L-aspartate (R00480, EC 2.7.2.4). Catalysed by aspartate kinase: AH67_01055.
4-Phospho-L-aspartate => L-Aspartate 4-semialdehyde. L-Aspartate 4-semialdehyde + Orthophosphate + NADP+ <=> 4-Phospho-L-aspartate + NADPH + H+ (R02291, EC 1.2.1.11). Catalysed by aspartate-semialdehyde dehydrogenase: AH67_01065.
2-Oxoglutarate <=> L-Glutamate. L-Alanine + 2-Oxoglutarate <=> Pyruvate + L-Glutamate (R00258, EC 2.6.1.2). Catalysed by alanine-synthesizing transaminase: AH67_03785, AH67_04605.
Links 2-Oxoglutarate + L-Phenylalanine and L-Glutamate + Phenylpyruvate. L-Phenylalanine + 2-Oxoglutarate <=> Phenylpyruvate + L-Glutamate (R00694, EC 2.6.1.1). Catalysed by aspartate aminotransferase: AH67_01640; aspartate aminotransferase: AH67_01305.
Links 2-Oxoglutarate + L-Tyrosine and L-Glutamate + 3-(4-Hydroxyphenyl)pyruvate. L-Tyrosine + 2-Oxoglutarate <=> 3-(4-Hydroxyphenyl)pyruvate + L-Glutamate (R00734, EC 2.6.1.1). Catalysed by aspartate aminotransferase: AH67_01640; aspartate aminotransferase: AH67_01305.
2-Oxoglutarate => Succinyl-CoA. 2-Oxoglutarate + CoA + NAD+ <=> Succinyl-CoA + CO2 + NADH + H+ (R08549, EC 1.2.1.105). Catalysed by dihydrolipoyl dehydrogenase: AH67_03835.
2-Oxoadipate => Glutaryl-CoA. 2-Oxoadipate + CoA + NAD+ <=> Glutaryl-CoA + CO2 + NADH + H+ (R01933, EC 1.2.1.-). Catalysed by dihydrolipoyl dehydrogenase: AH67_03835.
Pyruvate => Acetyl-CoA. Pyruvate + CoA + NAD+ <=> Acetyl-CoA + CO2 + NADH + H+ (R00209, EC 1.2.1.104). Catalysed by dihydrolipoyl dehydrogenase: AH67_03835.
3-Methyl-2-oxobutanoic acid => 2-Methylpropanoyl-CoA. 3-Methyl-2-oxobutanoic acid + CoA + NAD+ <=> 2-Methylpropanoyl-CoA + CO2 + NADH + H+ (R01210, EC 1.2.1.25). Catalysed by dihydrolipoyl dehydrogenase: AH67_03835.
2-Oxobutanoate <=> (S)-2-Aminobutanoate. (S)-2-Aminobutanoate + 2-Oxoglutarate <=> 2-Oxobutanoate + L-Glutamate (R10991, EC 2.6.1.42). Catalysed by branched-chain amino acid aminotransferase: AH67_04835.
(S)-3-Methyl-2-oxopentanoic acid => (S)-2-Methylbutanoyl-CoA. (S)-3-Methyl-2-oxopentanoic acid + CoA + NAD+ <=> (S)-2-Methylbutanoyl-CoA + CO2 + NADH + H+ (R03171, EC 1.2.1.25). Catalysed by dihydrolipoyl dehydrogenase: AH67_03835.
Oxaloacetate <=> L-Aspartate. L-Aspartate + 2-Oxoglutarate <=> Oxaloacetate + L-Glutamate (R00355, EC 2.6.1.1). Catalysed by aspartate aminotransferase: AH67_01640; aspartate aminotransferase: AH67_01305.
alpha-Isopropylmalate => (2R,3S)-3-Isopropylmalate. (2R,3S)-3-Isopropylmalate <=> alpha-Isopropylmalate (R10170, EC 4.2.1.33). Catalysed by 3-isopropylmalate/(R)-2-methylmalate dehydratase large subunit: AH67_01235; 3-isopropylmalate/(R)-2-methylmalate dehydratase small subunit: AH67_01240.
(2R,3S)-3-Isopropylmalate => 4-Methyl-2-oxopentanoate. (2R,3S)-3-Isopropylmalate + NAD+ <=> 4-Methyl-2-oxopentanoate + CO2 + NADH + H+ (R10052, EC 1.1.1.85). Catalysed by 3-isopropylmalate dehydrogenase: AH67_07380.
4-Methyl-2-oxopentanoate <=> L-Leucine. L-Leucine + 2-Oxoglutarate <=> 4-Methyl-2-oxopentanoate + L-Glutamate (R01090, EC 2.6.1.42). Catalysed by branched-chain amino acid aminotransferase: AH67_04835.
4-Methyl-2-oxopentanoate => 3-Methylbutanoyl-CoA. 4-Methyl-2-oxopentanoate + CoA + NAD+ <=> 3-Methylbutanoyl-CoA + CO2 + NADH + H+ (R01651, EC 1.2.1.25). Catalysed by dihydrolipoyl dehydrogenase: AH67_03835.
2-(2'-Methylthio)ethylmalic acid <=> 3-(2'-Methylthio)ethylmalic acid (R08620, EC 4.2.1.170). Catalysed by 3-isopropylmalate/(R)-2-methylmalate dehydratase large subunit: AH67_01235.
Links 2-Oxo-5-methylthiopentanoic acid and Homomethionine. 2-Oxo-5-methylthiopentanoic acid + L-Amino acid <=> Homomethionine + 2-Oxo acid (R08622, EC 2.6.1.-). Catalysed by branched-chain amino acid aminotransferase: AH67_04835.
2-(3'-Methylthio)propylmalic acid <=> 3-(3'-Methylthio)propylmalic acid (R08624, EC 4.2.1.170). Catalysed by 3-isopropylmalate/(R)-2-methylmalate dehydratase large subunit: AH67_01235.
Links 2-Oxo-6-methylthiohexanoic acid and Dihomomethionine. 2-Oxo-6-methylthiohexanoic acid + L-Amino acid <=> Dihomomethionine + 2-Oxo acid (R08626, EC 2.6.1.-). Catalysed by branched-chain amino acid aminotransferase: AH67_04835.
2-(4'-Methylthio)butylmalic acid <=> 3-(4'-Methylthio)butylmalic acid (R08628, EC 4.2.1.170). Catalysed by 3-isopropylmalate/(R)-2-methylmalate dehydratase large subunit: AH67_01235.
2-(5'-Methylthio)pentylmalic acid <=> 3-(5'-Methylthio)pentylmalic acid (R08634, EC 4.2.1.170). Catalysed by 3-isopropylmalate/(R)-2-methylmalate dehydratase large subunit: AH67_01235.
2-(6'-Methylthio)hexylmalic acid <=> 3-(6'-Methylthio)hexylmalic acid (R08641, EC 4.2.1.170). Catalysed by 3-isopropylmalate/(R)-2-methylmalate dehydratase large subunit: AH67_01235.
2-(7'-Methylthio)heptylmalic acid <=> 3-(7'-Methylthio)heptylmalic acid (R08645, EC 4.2.1.170). Catalysed by 3-isopropylmalate/(R)-2-methylmalate dehydratase large subunit: AH67_01235.

The pathway described above: 2-Oxocarboxylic acid metabolism - Bifidobacterium pseudolongum
KEGG pathway bpsp01210
Class: Pathway map

2-Oxocarboxylic acids, also called 2-oxo acids and alpha-keto acids, are the most elementary set of metabolites that includes pyruvate (2-oxopropanoate), 2-oxobutanoate, oxaloacetate (2-oxosuccinate) and 2-oxoglutarate. This diagram illustrates the architecture of chain extension and modification reaction modules for 2-oxocarboxylic acids. The chain extension module RM001 is a tricarboxylic pathway where acetyl-CoA derived carbon is used to extend the chain length by one. The chain modification modules RM002 (including RM032) and RM033, together with a reductive amination step (RC00006 or RC00036), generate basic and branched-chain amino acids, respectively. The modification module RM030 is used in the biosynthesis of glucosinolates, a class of plant secondary metabolites, for conversion to oxime followed by addition of thio-glucose moiety. Furthermore, the chain extension from 2-oxoadipate to 2-oxosuberate is followed by coenzyme B biosynthesis in methonogenic archaea.

Modules complete in this genome
Valine/isoleucine biosynthesis, pyruvate => valine / 2-oxobutanoate => isoleucine (M00019)
Ornithine biosynthesis, glutamate => ornithine (M00028)
Citrate cycle, first carbon oxidation, oxaloacetate => 2-oxoglutarate (M00010)
Leucine biosynthesis, 2-oxoisovalerate => 2-oxoisocaproate (M00432)

Related pathways
Citrate cycle (TCA cycle); Arginine biosynthesis; Alanine, aspartate and glutamate metabolism; Glycine, serine and threonine metabolism; Cysteine and methionine metabolism; Valine, leucine and isoleucine biosynthesis; Lysine biosynthesis; Pyruvate metabolism; Propanoate metabolism; Methane metabolism
